AGORA2 Salmonella enterica subsp enterica serovar Typhimurium str ST1660 06, a genome-scale metabolic model of Salmonella enterica subsp enterica serovar Typhimurium str ST1660 06: subsystems with one or two reactions

Chlorocyclohexane and chlorobenzene degradation
1. 2-chloro-2,5-dihydro-5-oxofuran-2-acetate lyase (decyclizing) (2CLDHOFAL)
   2-Chloro-cis,cis-muconate + H+ <=> Hydrochloric Acid + trans-4-Carboxymethylenebut-2-en-4-olide  (cytosol)
   Genes: WP_001129708.1
2. (2R)-2-chloro-2,5-dihydro-5-oxofuran-2-acetate lyase (ring-opening) (2RCDHOFAL)
   2-Chloro-2,5-dihydro-5-oxofuran-2-acetate <=> 3-Chloro-cis,cis-muconate + H+  (cytosol)
   Genes: WP_001129708.1

Toluene degradation
1. (3S)-3-Hydroxyacyl-CoA:NAD+ oxidoreductase (3HACOAOR)
   (Hydroxymethylphenyl)succinyl-CoA + NAD+ <=> Benzoylsuccinyl-CoA + H+ + NADH  (cytosol)
   Genes: AX02_RS00540 or AX02_RS16725
2. 4-Carboxymethyl-4-methylbut-2-en-1,4-olide methylmutase (CMMBMM)
   4-Methylmuconolactone <=> 3-Methylmuconolactone  (cytosol)
   Genes: WP_000098736.1

Carbon fixation pathways in prokaryotes
1. 3-Hydroxypropionyl-CoA hydro-lyase (3HPCOAHL)
   3-hydroxypropanoyl-CoA(4-) <=> H2O + acryloyl-CoA(4-)  (cytosol)
   Genes: (AX02_RS16725 or AX02_RS00540) or (WP_001069113.1 or AX02_RS13750)

alpha-Linolenic acid metabolism
1. 8-[(1R,2R)-3-oxo-2-{(Z)-pent-2-enyl}cyclopentyl]octanoate:NADP+ 4-oxidoreductase (3OPCPOOR)
   8-[(1R,2R)-3-Oxo-2-{(Z)-pent-2-enyl}cyclopentyl]octanoate + NADP+ <=> 9(S),13(S)-12-Oxo-PDA + H+ + NADPH  (cytosol)
   Genes: WP_000814362.1

Glycine, serine and threonine metabolism
1. 2-Aminobut-2-enoate aminohydrolase (spontaneous) (ABAH)
   2-Aminobut-2-enoate + H2O <=> 2-Oxobutanoate + Ammonium  (cytosol)
   Genes: AX02_RS14110

Phosphonate and phosphinate metabolism
1. 2 aminoethylphosphonate pyruvate transaminase (AEPPT), EC 2.6.1.37
   (2-Aminoethyl)phosphonate + Pyruvate => L-alanine + Phosphonoacetaldehyde  (cytosol)
   Genes: AX02_RS06065

Heparan sulfate degradation
1. 4IV-alpha-N-acetyl-D-glucosaminyltransferase (ANAGAT)
   beta-D-Glucuronyl-1,3-D-galactosylproteoglycan + UDP-N-acetyl-alpha-D-glucosamine(2-) <=> alpha-N-Acetyl-D-glucosaminyl-(1->4)-beta-D-glucuronosyl-(1->3)- beta-D-galactosyl-(1->3)-beta-D-galactosyl-(1->4)-beta-D- xylos... <Preview truncated at 128 characters> + H+ + UDP  (cytosol)
   Genes: WP_000016613.1

Atrazine degradation
1. biuret amidohydrolase (BUAMDH)
   Biuret + H2O <=> Allophanate + Ammonium  (cytosol)
   Genes: AX02_RS22240 or WP_000114987.1
2. Biuret amidohydrolase (BURTADH)
   Biuret + H2O + H+ <=> CO2 + Ammonium + Urea  (cytosol)
   Genes: AX02_RS22240 or WP_000114987.1

Transport, extracellular
1. Benzamide diffusion extracellular to periplasm (BZAMtex)
   Benzamide [extracellular space] <=> Benzamide [periplasm]

Benzoate degradation
1. 1,2-dihydrodihydroxybenzoate dehydrogenase (BZDIOLDH), EC 1.3.1.25
   cis-1,2-dihydroxycyclohexa-3,5-diene-1-carboxylate + NAD+ => Catechol + CO2 + H+ + NADH  (cytosol)
   Genes: WP_000145522.1
2. 4-Carboxy-2-hydroxymuconate semialdehyde Hydrolase (CHMSAH)
   4-Carboxy-2-hydroxymuconate semialdehyde + H2O <=> 4-Carboxy-2-oxo-4-pentenoate + Formate + H+  (cytosol)
   Genes: AX02_RS14825 or WP_001098914.1

C5-branched dibasic acid metabolism
1. (3S)-citryl-CoA oxaloacetate-lyase (acetyl-CoA-forming) (CCOAOAAL)
   (3S)-Citryl-CoA <=> Acetyl-CoA + H+ + Oxaloacetate  (cytosol)
   Genes: WP_000478660.1 or AX02_RS10005

Oxidative phosphorylation
1. Cytochrome c peroxidase (CCP), EC 1.11.1.5
   2 Ferrocytochrome C + Hydrogen peroxide + 2 H+ => 2 Ferricytochrome c + 2 H2O  (cytosol)
   Genes: WP_000724476.1
2. Inorganic Diphosphatase (PPA), EC 3.6.1.1
   H2O + Diphosphate => H+ + 2 phosphate  (cytosol)
   Genes: (AX02_RS02785 or WP_000055079.1) or WP_001231952.1

Biosynthesis of siderophore group nonribosomal peptides
1. isochorismatase (ICHORT), EC 3.3.2.1
   H2O + Isochorismate => 2,3-Dihydro-2,3-dihydroxybenzoate + Pyruvate  (cytosol)
   Genes: AX02_RS06940 or WP_001007166.1
2. 2,3-dihydro-2,3-dihydroxybenzoate dehydrogenase (DHBD), EC 1.3.1.28
   2,3-Dihydro-2,3-dihydroxybenzoate + NAD+ <=> 2,3-Dihydroxybenzoate + H+ + NADH  (cytosol)
   Genes: AX02_RS06945

tRNA Charging
1. glutamyl-tRNA reductase (GLUTRR), EC 1.2.1.70
   L-Glutamyl-tRNA(Glu) + H+ + NADPH => L-Glutamate 1-semialdehyde + NADP+ + tRNA (Glu)  (cytosol)
   Genes: WP_000173208.1 or AX02_RS13140
2. Glutamyl-tRNA synthetase (GLUTRS), EC 6.1.1.17
   ATP + L-glutamate + tRNA (Glu) => AMP + L-Glutamyl-tRNA(Glu) + Diphosphate  (cytosol)
   Genes: AX02_RS16880

Inorganic ion metabolism
1. Hg:NADP+ oxidoreductase (HGOR)
   Mercury + NADP+ <=> H+ + Hg2+ + NADPH  (cytosol)
   Genes: AX02_RS14950

Xylene degradation
1. 2-Hydroxy-6-oxo-7-methylocta-2,4-dienoate acylhydrolase (HMODAH)
   2-Hydroxy-6-oxo-7-methylocta-2,4-dienoate + H2O <=> H+ + Isobutyrate, 2-Methylpropanoate + 2-Oxopent-4-enoate  (cytosol)
   Genes: WP_001098914.1 or AX02_RS14825
2. 2-hydroxymuconic semi-aldehyde (m-xylene) (HMSALD)
   Acetate + H+ + 2-Oxopent-4-enoate <=> 2-Hydroxy-6-oxo-hept-2,4-dienoate + H2O  (cytosol)
   Genes: WP_001098914.1 or AX02_RS14825

Arachidonic acid metabolism
1. Glutathione Peroxidase (HMR_0960), EC 1.11.1.9
   5(S)-HPETE(1-) + 2 Reduced glutathione => 5(S)-HETE + Oxidized glutathione + H2O  (cytosol)
   Genes: WP_001181565.1 or AX02_RS10795

Histone phosphorylation
1. [Protein]-L-serine epimerase (LSERE)
   Protein serine <=> [Protein]-D-serine  (cytosol)
   Genes: AX02_RS01310 or WP_000201805.1
2. ATP:protein-L-histidine N(pi)-phosphotransferase (PHPT)
   ATP + Protein histidine => ADP + H+ + Protein N-pros-phosphohistidine  (cytosol)
   Genes: AX02_RS21365 or AX02_RS16460 or WP_000095689.1

Limonene and pinene degradation
1. cis-2-Methyl-5-isopropylhexa-2,5-dienal dehydrogenase (MIPHDDH)
   cis-2-Methyl-5-isopropylhexa-2,5-dienal + H2O + NAD+ <=> cis-2-Methyl-5-isopropylhexa-2,5-dienoic acid + 2 H+ + NADH  (cytosol)
   Genes: AX02_RS22940 or WP_001289141.1 or WP_000799940.1
2. trans-2-Methyl-5-isopropylhexa-2,5-dienal dehydrogenase (TMIPHDH)
   H2O + NAD+ + trans-2-Methyl-5-isopropylhexa-2,5-dienal <=> 2 H+ + NADH + trans-2-Methyl-5-isopropylhexa-2,5-dienoic acid  (cytosol)
   Genes: AX02_RS22940 or WP_001289141.1 or WP_000799940.1

Alkaloid synthesis
1. N-Methylputrescine:Oxygen Oxidoreductase (Deaminating) (NMPTRCOX), EC 1.4.3.6
   N-methylputrescinium(2+) + O2 => 1-methylpyrrolinium + Hydrogen peroxide + Ammonium  (cytosol)
   Genes: WP_001094307.1

Naphthalene degradation
1. Spore photoproduct lyase (EC 4.1.99.-) (NP2MSUCCS)
   2-Methylnaphthalene + Fumarate => Naphthyl-2-methyl-succinic acid  (cytosol)
   Genes: WP_001076978.1
2. Acetyl-CoA:acetoacetyl-CoA transferase, alpha subunit (EC 2.8.3.8) (SNCOAT), EC 2.8.3.-
   Naphthyl-2-methyl-succinic acid + Succinyl-CoA <=> Naphthyl-2-methyl-succinyl-CoA + Succinate  (cytosol)
   Genes: AX02_RS10875 and AX02_RS10875

D-Arginine and D-ornithine metabolism
1. Ornithine racemase (ORNR)
   Ornithine <=> D-ornithinium(1+)  (cytosol)
   Genes: AX02_RS16725 or AX02_RS00540

Oxalate metabolism
1. Oxalate:CoA ligase (AMP-forming) (OXACOAL), EC 6.2.1.8
   ATP + CoA + H+ + oxalate(2-) <=> AMP + oxalyl-CoA + Diphosphate  (cytosol)
   Genes: AX02_RS14855

Cyanoamino acid metabolism
1. (Z)-phenylacetaldehyde-oxime hydro-lyase (PACALDOHL)
   (Z)-Phenylacetaldehyde oxime <=> Benzyl cyanide + H2O  (cytosol)
   Genes: AX02_RS01915 or AX02_RS13265

Aminophosphonate metabolism
1. phosphonoacetaldehyde hydrolase (PACTH), EC 3.11.1.1
   H2O + Phosphonoacetaldehyde => Acetaldehyde + phosphate  (cytosol)
   Genes: WP_001526311.1 or AX02_RS06070

CoA catabolism
1. (R)-Pantetheine Amidohydrolase (PNTEH), EC 3.5.1.92
   H2O + pantetheine => cysteaminium + (R)-Pantothenate  (cytosol)
   Genes: AX02_RS10600 or WP_000368454.1
2. ATP:Pantothenate 4-Phosphotransferase (r0679), EC 2.7.1.33
   N-[(R)-pantothenoyl]-L-cysteinate + ATP <=> N-((R)-4-Phosphopantothenoyl)-L-cysteine + ADP + H+  (cytosol)
   Genes: AX02_RS01350

Lipoate metabolism
1. RE1944 (RE1944C), EC 2.3.1.65
   ATP + Lipoate <=> lipoyl-AMP(1-) + Diphosphate  (cytosol)
   Genes: AX02_RS03645 or AX02_RS03640

Phosphatidylinositol phosphate metabolism
1. RE3270C
   H2O + 1-phosphatidyl-1D-myo-inositol 3-phosphate(3-) <=> 1-phosphatidyl-1D-myo-inositol(1-) + phosphate  (cytosol)
   Genes: WP_000106848.1

Carbon fixation in photosynthetic organisms
1. Sedoheptulose 1,7-bisphosphate 1-phosphohydrolase (S17BPH)
   H2O + Sedoheptulose 1,7-bisphosphate => phosphate + Sedoheptulose 7-phosphate  (cytosol)
   Genes: AX02_RS15070

Isoquinoline alkaloid biosynthesis
1. S-Adenosyl-L-methionine:unsaturated-phospholipid methyltransferase (SALMMT)
   S-Adenosyl-L-methionine + Phospholipid olefinic fatty acid <=> S-Adenosyl-L-homocysteine + H+ + Phospholipid methylene fatty acid  (cytosol)
   Genes: AX02_RS00480
2. tetrahydropalmatine:oxygen oxidoreductase (THPOR)
   H+ + 2 O2 + Tetrahydropalmatine => 2 Hydrogen peroxide + Palmatine  (cytosol)
   Genes: WP_000291723.1

Bile acid synthesis
1. Alcohol Dehydrogenase Bile Acid Biosynthesis (r0739)
   NAD+ + 5beta-cholestane-3alpha,7alpha,26-triol <=> H+ + NADH + 3alpha,7alpha-dihydroxy-5beta-cholestan-26-al  (cytosol)
   Genes: AX02_RS12970 or WP_044815481.1 or WP_001058724.1 or AX02_RS11975 or AX02_RS03160 or WP_000864924.1